Biosynthesis of nucleotide sugars - Actinoalloteichus fjordicus
KEGG pathway acad01250
Organism: Actinoalloteichus fjordicus (Prokaryotes > Bacteria > Actinomycetota > Actinoalloteichus)
Derived from the reference map by orthology, which does not show that the pathway is active here.
Class: Pathway map

[UDP-MurNAc biosynthesis, Fru-6P => UDP-MurNAc (module M00995, complete in this genome)]
1. D-Fructose 6-phosphate => D-Glucosamine 6-phosphate. L-Glutamine + D-Fructose 6-phosphate <=> L-Glutamate + D-Glucosamine 6-phosphate (R00768, EC 2.6.1.16). Catalysed by glutamine---fructose-6-phosphate transaminase (isomerizing): UA74_01995, UA74_27995.
2. D-Glucosamine 6-phosphate => alpha-D-Glucosamine 1-phosphate. alpha-D-Glucosamine 1-phosphate <=> D-Glucosamine 6-phosphate (R02060, EC 5.4.2.10). Catalysed by phosphoglucosamine mutase: UA74_28030.
3. alpha-D-Glucosamine 1-phosphate => N-Acetyl-alpha-D-glucosamine 1-phosphate. Acetyl-CoA + alpha-D-Glucosamine 1-phosphate <=> CoA + N-Acetyl-alpha-D-glucosamine 1-phosphate (R05332, EC 2.3.1.157). Catalysed by bifunctional UDP-N-acetylglucosamine pyrophosphorylase / glucosamine-1-phosphate N-acetyltransferase: UA74_03635.
4. N-Acetyl-alpha-D-glucosamine 1-phosphate => UDP-N-acetyl-alpha-D-glucosamine. UTP + N-Acetyl-alpha-D-glucosamine 1-phosphate <=> Diphosphate + UDP-N-acetyl-alpha-D-glucosamine (R00416, EC 2.7.7.23). Catalysed by bifunctional UDP-N-acetylglucosamine pyrophosphorylase / glucosamine-1-phosphate N-acetyltransferase: UA74_03635.
5. UDP-N-acetyl-alpha-D-glucosamine => UDP-N-acetyl-3-(1-carboxyvinyl)-D-glucosamine. Phosphoenolpyruvate + UDP-N-acetyl-alpha-D-glucosamine <=> UDP-N-acetyl-3-(1-carboxyvinyl)-D-glucosamine + Orthophosphate (R00660, EC 2.5.1.7). Catalysed by UDP-N-acetylglucosamine 1-carboxyvinyltransferase: UA74_07095.
6. UDP-N-acetyl-3-(1-carboxyvinyl)-D-glucosamine => UDP-N-acetylmuramate. UDP-N-acetylmuramate + NAD+ <=> UDP-N-acetyl-3-(1-carboxyvinyl)-D-glucosamine + NADH + H+ (R03191, EC 1.3.1.98). Catalysed by UDP-N-acetylmuramate dehydrogenase: UA74_02175. Alternatively: UDP-N-acetylmuramate + NADP+ <=> UDP-N-acetyl-3-(1-carboxyvinyl)-D-glucosamine + NADPH + H+ (R03192, EC 1.3.1.98). Catalysed by UDP-N-acetylmuramate dehydrogenase: UA74_02175.

[dTDP-L-Rha biosynthesis, Glc-1P => dTDP-L-Rha (module M00793, complete in this genome)]
1. D-Glucose 1-phosphate => dTDP-glucose. dTTP + D-Glucose 1-phosphate <=> Diphosphate + dTDP-glucose (R02328, EC 2.7.7.24). Catalysed by glucose-1-phosphate thymidylyltransferase: UA74_02750.
2. dTDP-glucose => dTDP-4-oxo-6-deoxy-D-glucose. dTDP-glucose <=> dTDP-4-oxo-6-deoxy-D-glucose + H2O (R06513, EC 4.2.1.46). Catalysed by dTDP-glucose 4,6-dehydratase: UA74_10400, UA74_26685.
3. dTDP-4-oxo-6-deoxy-D-glucose <=> dTDP-4-dehydro-beta-L-rhamnose (R06514, EC 5.1.3.13). Catalysed by dTDP-4-dehydrorhamnose 3,5-epimerase: UA74_28815.
4. dTDP-4-dehydro-beta-L-rhamnose => dTDP-L-rhamnose. dTDP-L-rhamnose + NADP+ <=> dTDP-4-dehydro-beta-L-rhamnose + NADPH + H+ (R02777, EC 1.1.1.133). Catalysed by dTDP-4-dehydrorhamnose reductase: UA74_26680.

[UDP-Gal biosynthesis, Gal => UDP-Gal (module M00554, complete in this genome)]
1. alpha-D-Galactose => alpha-D-Galactose 1-phosphate. ATP + alpha-D-Galactose <=> ADP + alpha-D-Galactose 1-phosphate (R01092, EC 2.7.1.6). Catalysed by galactokinase: UA74_08730.
2. alpha-D-Galactose 1-phosphate => UDP-alpha-D-galactose. UDP-glucose + alpha-D-Galactose 1-phosphate <=> D-Glucose 1-phosphate + UDP-alpha-D-galactose (R00955, EC 2.7.7.12). Catalysed by UDPglucose--hexose-1-phosphate uridylyltransferase: UA74_03230.

[UDP-Galf biosynthesis, UDP-Glc => UDP-Galf (module M01004, complete in this genome)]
1. UDP-glucose <=> UDP-alpha-D-galactose (R00291, EC 5.1.3.2). Catalysed by UDP-glucose 4-epimerase: UA74_00645, UA74_02275, UA74_08725, UA74_13050.
2. UDP-alpha-D-galactose <=> UDP-alpha-D-galactofuranose (R00505, EC 5.4.99.9). Catalysed by UDP-galactopyranose mutase: UA74_00680.

[ADP-LDmanHep biosynthesis, sedoheptulose-7P => ADP-LDmanHep (module M00064, partly present)]
1. Sedoheptulose 7-phosphate <=> D-glycero-beta-D-manno-Heptose 7-phosphate (R05645, EC 5.3.1.28). Catalysed by D-sedoheptulose 7-phosphate isomerase: UA74_10420.
2. D-glycero-beta-D-manno-Heptose 7-phosphate => D-glycero-beta-D-manno-Heptose 1,7-bisphosphate. ATP + D-glycero-beta-D-manno-Heptose 7-phosphate <=> ADP + D-glycero-beta-D-manno-Heptose 1,7-bisphosphate (R05646, EC 2.7.1.167). Catalysed by D-beta-D-heptose 7-phosphate kinase / D-beta-D-heptose 1-phosphate adenosyltransferase: UA74_10425.
3. D-glycero-beta-D-manno-Heptose 1,7-bisphosphate => D-glycero-beta-D-manno-Heptose 1-phosphate. D-glycero-beta-D-manno-Heptose 1,7-bisphosphate + H2O <=> D-glycero-beta-D-manno-Heptose 1-phosphate + Orthophosphate (R05647, EC 3.1.3.82). Catalysed by D-glycero-D-manno-heptose 1,7-bisphosphate phosphatase: UA74_11720.
4. D-glycero-beta-D-manno-Heptose 1-phosphate => ADP-D-glycero-beta-D-manno-heptose. ATP + D-glycero-beta-D-manno-Heptose 1-phosphate <=> Diphosphate + ADP-D-glycero-beta-D-manno-heptose (R05644, EC 2.7.7.70). Catalysed by D-beta-D-heptose 7-phosphate kinase / D-beta-D-heptose 1-phosphate adenosyltransferase: UA74_10425.
5. ADP-D-glycero-beta-D-manno-heptose => ADP-L-glycero-beta-D-manno-heptose. Reaction R05176. No gene is listed for this step.

[UDP-Glc biosynthesis, Glc => UDP-Glc (module M00549, partly present)]
1. alpha-D-Glucose => alpha-D-Glucose 6-phosphate. ATP + alpha-D-Glucose <=> ADP + alpha-D-Glucose 6-phosphate (R01786, EC 2.7.1.2). Catalysed by glucokinase: UA74_08900, UA74_24840, UA74_29485. Alternatively: Polyphosphate + alpha-D-Glucose <=> Polyphosphate + alpha-D-Glucose 6-phosphate (R02189, EC 2.7.1.63). Catalysed by polyphosphate glucokinase: UA74_08440.
2. alpha-D-Glucose 6-phosphate => D-Glucose 1-phosphate. Reaction R00959. No gene is listed for this step.
3. D-Glucose 1-phosphate => UDP-glucose. UTP + D-Glucose 1-phosphate <=> Diphosphate + UDP-glucose (R00289, EC 2.7.7.9). Catalysed by UTP--glucose-1-phosphate uridylyltransferase: UA74_02115, UA74_03275.

[dTDP-L-megosamine biosynthesis (module M00800, partly present)]
1. dTDP-4-oxo-6-deoxy-D-glucose => dTDP-3,4-dioxo-2,6-dideoxy-D-glucose. dTDP-4-oxo-6-deoxy-D-glucose <=> dTDP-3,4-dioxo-2,6-dideoxy-D-glucose + H2O (R05518, EC 4.2.1.159). Catalysed by dTDP-4-dehydro-6-deoxy-alpha-D-glucopyranose 2,3-dehydratase: UA74_05670.
2. dTDP-3,4-dioxo-2,6-dideoxy-D-glucose => dTDP-3-amino-2,3,6-trideoxy-4-keto-D-glucose. dTDP-3,4-dioxo-2,6-dideoxy-D-glucose + L-Glutamate <=> dTDP-3-amino-2,3,6-trideoxy-4-keto-D-glucose + 2-Oxoglutarate (R06631, EC 2.6.1.-). Catalysed by dTDP-3-amino-2,3,6-trideoxy-4-keto-D-glucose/dTDP-3-amino-3,4,6-trideoxy-alpha-D-glucose/dTDP-2,6-dideoxy-D-kanosamine transaminase: UA74_05675.
3. dTDP-3-amino-2,3,6-trideoxy-4-keto-D-glucose => dTDP-3-N,N-dimethylamino-2,3,6-trideoxy-4-keto-D-glucose. Reaction R11045. No gene is listed for this step.
4. dTDP-3-N,N-dimethylamino-2,3,6-trideoxy-4-keto-D-glucose <=> dTDP-3-N,N-dimethylamino-4-oxo-2,3,6-trideoxy-L-allose (R11046, EC 5.1.3.-). Catalysed by 5-epimerase: UA74_05665.
5. dTDP-3-N,N-dimethylamino-4-oxo-2,3,6-trideoxy-L-allose => dTDP-L-megosamine. Reaction R11047. No gene is listed for this step.

[dTDP-D-desosamine biosynthesis (module M00797, partly present)]
1. dTDP-4-oxo-6-deoxy-D-glucose => dTDP-4-amino-4,6-dideoxy-D-glucose. Reaction R02773. No gene is listed for this step.
2. dTDP-4-amino-4,6-dideoxy-D-glucose => dTDP-3-oxo-4,6-dideoxy-D-glucose. Reaction R08583. No gene is listed for this step.
3. dTDP-3-oxo-4,6-dideoxy-D-glucose => dTDP-3-amino-3,4,6-trideoxy-D-glucose. dTDP-3-oxo-4,6-dideoxy-D-glucose + L-Glutamate <=> dTDP-3-amino-3,4,6-trideoxy-D-glucose + 2-Oxoglutarate (R06426, EC 2.6.1.106). Catalysed by dTDP-3-amino-3,4,6-trideoxy-alpha-D-glucose transaminase: UA74_17285; dTDP-3-amino-2,3,6-trideoxy-4-keto-D-glucose/dTDP-3-amino-3,4,6-trideoxy-alpha-D-glucose/dTDP-2,6-dideoxy-D-kanosamine transaminase: UA74_05675.
4. dTDP-3-amino-3,4,6-trideoxy-D-glucose => dTDP-D-desosamine. dTDP-3-amino-3,4,6-trideoxy-D-glucose + 2 S-Adenosyl-L-methionine <=> dTDP-D-desosamine + 2 S-Adenosyl-L-homocysteine (R06427, EC 2.1.1.234). Catalysed by dTDP-3-amino-3,4,6-trideoxy-alpha-D-glucopyranose N,N-dimethyltransferase: UA74_17275.

[GDP-DDmanHep biosynthesis, sedoheptulose-7P => GDP-DDmanHep (module M01028, partly present)]
1. Sedoheptulose 7-phosphate <=> D-glycero-alpha-D-manno-Heptose 7-phosphate (R09769, EC 5.3.1.28). Catalysed by D-sedoheptulose 7-phosphate isomerase: UA74_10420.
2. D-glycero-alpha-D-manno-Heptose 7-phosphate => D-glycero-alpha-D-manno-Heptose 1,7-bisphosphate. Reaction R09770. No gene is listed for this step.
3. D-glycero-alpha-D-manno-Heptose 1,7-bisphosphate => D-glycero-alpha-D-manno-Heptose 1-phosphate. D-glycero-alpha-D-manno-Heptose 1,7-bisphosphate + H2O <=> D-glycero-alpha-D-manno-Heptose 1-phosphate + Orthophosphate (R09771, EC 3.1.3.83). Catalysed by D-glycero-D-manno-heptose 1,7-bisphosphate phosphatase: UA74_11720.
4. D-glycero-alpha-D-manno-Heptose 1-phosphate => GDP-D-glycero-alpha-D-manno-heptose. Reaction R09772. No gene is listed for this step.

[UDP-MurNAc biosynthesis, anhMurNAc => UDP-MurNAc (module M00996, partly present)]
1. 1,6-Anhydro-N-acetyl-beta-muramate => N-Acetylmuramic acid 6-phosphate. ATP + 1,6-Anhydro-N-acetyl-beta-muramate + H2O <=> ADP + N-Acetylmuramic acid 6-phosphate (R12755, EC 2.7.1.170). Catalysed by anhydro-N-acetylmuramic acid kinase: UA74_25500.
2. N-Acetylmuramic acid 6-phosphate => N-Acetylmuramate. N-Acetylmuramic acid 6-phosphate + H2O <=> N-Acetylmuramate + Orthophosphate (R11785, EC 3.1.3.105). Catalysed by N-acetyl-D-muramate 6-phosphate phosphatase: UA74_05095.
3. N-Acetylmuramate => N-Acetylmuramic acid alpha-1-phosphate. Reaction R11024. No gene is listed for this step.
4. N-Acetylmuramic acid alpha-1-phosphate => UDP-N-acetylmuramate. Reaction R11025. No gene is listed for this step.

[GDP-Man biosynthesis, Fru-6P => GDP-Man (module M01000, partly present)]
1. D-Fructose 6-phosphate <=> D-Mannose 6-phosphate. D-Mannose 6-phosphate <=> D-Fructose 6-phosphate (R00772, EC 5.3.1.8). Catalysed by mannose-6-phosphate isomerase: UA74_26570.
2. D-Mannose 6-phosphate <=> D-Mannose 1-phosphate (R01818, EC 5.4.2.8). Catalysed by phosphomannomutase: UA74_26585, UA74_27220.
3. D-Mannose 1-phosphate => GDP-mannose. Reaction R00885. No gene is listed for this step.

[Further reactions]
  dTDP-3-methyl-4-oxo-2,6-dideoxy-D-glucose <=> dTDP-3-methyl-4-oxo-2,6-dideoxy-L-allose (R08934, EC 5.1.3.-). Catalysed by 5-epimerase: UA74_05665.
  dTDP-4-oxo-2,6-dideoxy-D-allose <=> dTDP-4-oxo-2,6-dideoxy-L-mannose (R06433, EC 5.1.3.-). Catalysed by 5-epimerase: UA74_05665.
  D-Glucose 1-phosphate => CDP-glucose. CTP + D-Glucose 1-phosphate <=> Diphosphate + CDP-glucose (R00956, EC 2.7.7.33). Catalysed by glucose-1-phosphate cytidylyltransferase: UA74_28830.
  dTDP-3-oxo-2,6-dideoxy-D-glucose <=> dTDP-2,6-dideoxy-D-kanosamine (R08928). Catalysed by dTDP-3-amino-2,3,6-trideoxy-4-keto-D-glucose/dTDP-3-amino-3,4,6-trideoxy-alpha-D-glucose/dTDP-2,6-dideoxy-D-kanosamine transaminase: UA74_05675.
  UDP-glucose => UDP-glucuronate. UDP-glucose + H2O + 2 NAD+ <=> UDP-glucuronate + 2 NADH + 2 H+ (R00286, EC 1.1.1.22). Catalysed by UDPglucose 6-dehydrogenase: UA74_10440.
  UDP-N-acetyl-alpha-D-glucosamine <=> UDP-N-acetyl-D-mannosamine (R00420, EC 5.1.3.14). Catalysed by UDP-N-acetylglucosamine 2-epimerase (non-hydrolysing): UA74_02105.
  dTDP-3-amino-2,3,6-trideoxy-4-keto-D-glucose => dTDP-3-amino-2,3,6-trideoxy-C-methyl-D-erythro-hexopyranos-4-ulose. dTDP-3-amino-2,3,6-trideoxy-4-keto-D-glucose + S-Adenosyl-L-methionine <=> dTDP-3-amino-2,3,6-trideoxy-C-methyl-D-erythro-hexopyranos-4-ulose + S-Adenosyl-L-homocysteine (R06627). Catalysed by methylation protein EvaC: UA74_05800.
  dTDP-3-amino-2,3,6-trideoxy-C-methyl-D-erythro-hexopyranos-4-ulose <=> dTDP-L-4-oxovancosamine (R06628, EC 5.1.3.-). Catalysed by 5-epimerase: UA74_05665.
  dTDP-3-amino-2,3,6-trideoxy-4-keto-D-glucose <=> dTDP-3-amino-4-oxo-2,3,6-trideoxy-L-allose (R11138). Catalysed by 5-epimerase: UA74_05665.
  D-Glucose 1-phosphate => ADP-glucose. ATP + D-Glucose 1-phosphate <=> Diphosphate + ADP-glucose (R00948, EC 2.7.7.27). Catalysed by glucose-1-phosphate adenylyltransferase: UA74_04570.
  alpha-D-Glucose 6-phosphate <=> D-Fructose 6-phosphate (R13199, EC 5.3.1.9). Catalysed by glucose-6-phosphate isomerase: UA74_12410.
  UDP-L-arabinose <=> UDP-L-arabinofuranose (R09009, EC 5.4.99.9). Catalysed by UDP-galactopyranose mutase: UA74_00680.
  D-Fructose => D-Fructose 6-phosphate. ATP + D-Fructose <=> ADP + D-Fructose 6-phosphate (R00760, EC 2.7.1.4). Catalysed by fructokinase: UA74_28235.

[Modules complete in this genome]
  UDP-Gal biosynthesis, Gal => UDP-Gal (M00554)
  dTDP-L-Rha biosynthesis, Glc-1P => dTDP-L-Rha (M00793)
  UDP-GlcNAc biosynthesis, prokaryotes, Fru-6P => UDP-GlcNAc (M00909)
  UDP-MurNAc biosynthesis, Fru-6P => UDP-MurNAc (M00995)
  UDP-Galf biosynthesis, UDP-Glc => UDP-Galf (M01004)
